Cardiolipin Biosynthesis CL(16:1(9Z)/20:4(5Z,8Z,11Z,14Z)/20:4(5Z,8Z,11Z,14Z)/20:4(8Z,11Z,14Z,17Z)) (SMP0084367, PW085385)

Organism: Caenorhabditis elegans
Category: Metabolite Pathway / Metabolic

Description
Cardiolipin (CL) is an important component of the inner mitochondrial membrane where it constitutes about 20% of the total lipid composition. It is essential for the optimal function of numerous enzymes that are involved in mitochondrial energy metabolism (Wikipedia). Cardiolipin biosynthesis occurs mainly in the mitochondria, but there also exists an alternative synthesis route for CDP-diacylglycerol that takes place in the endoplasmic reticulum. This second route may supplement this pathway. All membrane-localized enzymes are coloured dark green in the image. First, dihydroxyacetone phosphate (or glycerone phosphate) from glycolysis is used by the cytosolic enzyme glycerol-3-phosphate dehydrogenase [NAD(+)] to synthesize sn-glycerol 3-phosphate. Second, the mitochondrial outer membrane enzyme glycerol-3-phosphate acyltransferase esterifies an acyl-group to the sn-1 position of sn-glycerol 3-phosphate to form 1-acyl-sn-glycerol 3-phosphate (lysophosphatidic acid or LPA). Third, the enzyme 1-acyl-sn-glycerol-3-phosphate acyltransferase converts LPA into phosphatidic acid (PA or 1,2-diacyl-sn-glycerol 3-phosphate) by esterifying an acyl-group to the sn-2 position of the glycerol backbone. PA is then transferred to the inner mitochondrial membrane to continue cardiolipin synthesis. Fourth, magnesium-dependent phosphatidate cytidylyltransferase catalyzes the conversion of PA into CDP-diacylglycerol. Fifth, CDP-diacylglycerol--glycerol-3-phosphate 3-phosphatidyltransferase synthesizes phosphatidylglycerophosphate (PGP). Sixth, phosphatidylglycerophosphatase and protein-tyrosine phosphatase dephosphorylates PGP to form phosphatidylglycerol (PG). Last, cardiolipin synthase catalyzes the synthesis of cardiolipin by transferring a phosphatidyl group from a second CDP-diacylglycerol to PG.

Proteins
Probable glycerol-3-phosphate dehydrogenase 2 (gpdh-2, P34517); Probable cardiolipin synthase (CMP-forming) (crls-1, O01916); Uncharacterized protein (F13D11.3, Q19388); CDP-diacylglycerol--glycerol-3-phosphate 3-phosphatidyltransferase (pgs-1, Q9BL79); Phosphatidate cytidylyltransferase (cdgs-1, P53439); Putative 1-acyl-sn-glycerol-3-phosphate acyltransferase acl-1 (acl-1, Q93841); Probable glycerol-3-phosphate acyltransferase, mitochondrial (acl-6, Q22949)

Metabolites
Arachidonyl-CoA; CDP-DG(16:1(9Z)/20:4(5Z,8Z,11Z,14Z)); CDP-DG(20:4(5Z,8Z,11Z,14Z)/20:4(8Z,11Z,14Z,17Z)); CL(16:1(9Z)/20:4(5Z,8Z,11Z,14Z)/20:4(5Z,8Z,11Z,14Z)/20:4(8Z,11Z,14Z,17Z)); Coenzyme A; Cytidine monophosphate; Cytidine triphosphate; Dihydroxyacetone phosphate; Glycerol 3-phosphate; Hydrogen Ion; LPA(16:1(9Z)/0:0); NAD; NADH; PA(16:1(9Z)/20:4(5Z,8Z,11Z,14Z)); PG(16:1(9Z)/20:4(5Z,8Z,11Z,14Z)); PGP(16:1(9Z)/20:4(5Z,8Z,11Z,14Z)); Palmitoleyl-CoA; Phosphate; Pyrophosphate; Water

Steps
1. NADH + Dihydroxyacetone phosphate + Hydrogen Ion => NAD + Glycerol 3-phosphate; catalyst: Glycerol-3-phosphate dehydrogenase [NAD(+)], cytoplasmic (gpdh-2)
2. Palmitoleyl-CoA + Glycerol 3-phosphate => Coenzyme A + LPA(16:1(9Z)/0:0); catalyst: Probable glycerol-3-phosphate acyltransferase, mitochondrial (acl-6)
3. LPA(16:1(9Z)/0:0) + Arachidonyl-CoA => Coenzyme A + PA(16:1(9Z)/20:4(5Z,8Z,11Z,14Z)); catalyst: Putative 1-acyl-sn-glycerol-3-phosphate acyltransferase acl-1 (acl-1)
4. Transport: PA(16:1(9Z)/20:4(5Z,8Z,11Z,14Z)) [Mitochondrial Outer Membrane] => PA(16:1(9Z)/20:4(5Z,8Z,11Z,14Z)) [Mitochondrial Inner Membrane]
5. Cytidine triphosphate + PA(16:1(9Z)/20:4(5Z,8Z,11Z,14Z)) => Pyrophosphate + CDP-DG(16:1(9Z)/20:4(5Z,8Z,11Z,14Z)); catalyst: Phosphatidate cytidylyltransferase (cdgs-1); EC 2.7.7.41
6. CDP-DG(16:1(9Z)/20:4(5Z,8Z,11Z,14Z)) + Glycerol 3-phosphate => Cytidine monophosphate + PGP(16:1(9Z)/20:4(5Z,8Z,11Z,14Z)); catalyst: CDP-diacylglycerol--glycerol-3-phosphate 3-phosphatidyltransferase (pgs-1); EC 2.7.8.5
7. Water + PGP(16:1(9Z)/20:4(5Z,8Z,11Z,14Z)) => Phosphate + PG(16:1(9Z)/20:4(5Z,8Z,11Z,14Z)); catalyst: Uncharacterized protein (F13D11.3)
8. PG(16:1(9Z)/20:4(5Z,8Z,11Z,14Z)) + CDP-DG(20:4(5Z,8Z,11Z,14Z)/20:4(8Z,11Z,14Z,17Z)) => Cytidine monophosphate + CL(16:1(9Z)/20:4(5Z,8Z,11Z,14Z)/20:4(5Z,8Z,11Z,14Z)/20:4(8Z,11Z,14Z,17Z)); catalyst: Probable cardiolipin synthase (CMP-forming) (crls-1)

Linked pathways
Glycolysis via Dihydroxyacetone phosphate

References
PMID 22409430, PMID 28978773, PMID 26121959, PMID 7906398, PMID 9851916, PMID 24449268